1196171.3 (emmamglass/PATHGENN): Streptomycin biosynthesis
Organism: Listeria monocytogenes serotype 4b str. 02-1103
3 reactions and 17 genes.
The model file names no subsystems; reactions are grouped by the subsystem or pathway that their identifiers have in BiGG, VMH, KEGG or MetaCyc, so a group may be only a fragment of its pathway.
Identifiers like lch:Lcho_3330 are KEGG genes, often of other species, which seem to stand in for this genome's matching genes.

1. Hexokinase, EC 2.7.1.1, 2.7.1.2
   D-Glucose + ATP ⇌ D-glucose-6-phosphate + ADP + H+  (cytosol)
   Genes: lch:Lcho_3330 or lmf:LMOf2365_1356 or ptx:ABW99_20025 or masw:AM586_23275 or myl:C3E77_01360 or cbe:Cbei_4565 or bgl:bglu_1g08040 or roc:HF520_01695 or gym:GYMC10_4090 or bce:BC0441 or miu:ABE85_02535 or rdp:RD2015_3675 or lmot:LMOSLCC2540_0038 or aqt:FN924_15425

2. Myo-Inositol-1(Or 4)-Monophosphatase, EC 3.1.3.25
   Inositol 3-phosphate + H2O → Phosphate + L-Inositol  (cytosol)
   Genes: lmf:LMOf2365_1083 or eat:EAT1b_2794

3. myo-Inositol:NAD+ 2-oxidoreductase, EC 1.1.1.18
   NAD + L-Inositol ⇌ 2-Inosose + NADH + H+  (cytosol)
   Genes: rbz:B9057_15570

Genes: lch:Lcho_3330, lmf:LMOf2365_1356, ptx:ABW99_20025, masw:AM586_23275, myl:C3E77_01360, cbe:Cbei_4565, bgl:bglu_1g08040, roc:HF520_01695, gym:GYMC10_4090, bce:BC0441, miu:ABE85_02535, rdp:RD2015_3675, lmot:LMOSLCC2540_0038, aqt:FN924_15425, lmf:LMOf2365_1083, eat:EAT1b_2794, rbz:B9057_15570